EMBL GEMs Acetivibrio cellulolyticus CD2: Glycine and Serine Metabolism
Organism: Acetivibrio cellulolyticus CD2
7 reactions and 8 genes.
The model file names no subsystems; reactions are grouped by the subsystem or pathway that their identifiers have in BiGG, VMH, KEGG or MetaCyc, so a group may be only a fragment of its pathway.

reaction | equation | compartment | EC | gene rule | PMID
GLYCK2: Glycerate kinase | ATP + (R)-Glycerate → D-Glycerate 2-phosphate + ADP + H+ | cytosol | 2.7.1.31 | WP_010248707.1 | -
PGCD: Phosphoglycerate dehydrogenase | 3-Phospho-D-glycerate + Nicotinamide adenine dinucleotide → 3-Phosphohydroxypyruvate + H+ + Nicotinamide adenine dinucleotide - reduced | cytosol | 1.1.1.95 | WP_010243812.1 | -
PSERT: Phosphoserine transaminase | 3-Phosphohydroxypyruvate + L-Glutamate → 2-Oxoglutarate + O-Phospho-L-serine | cytosol | 2.6.1.52 | WP_010248814.1 | -
PSP_L: Phosphoserine phosphatase (L-serine) | H2O + O-Phospho-L-serine → Phosphate + L-Serine | cytosol | 3.1.3.3 | WP_010249347.1 | -
GHMT2r: Glycine hydroxymethyltransferase, reversible | L-Serine + 5,6,7,8-Tetrahydrofolate ⇌ Glycine + H2O + 5,10-Methylenetetrahydrofolate | cytosol | 2.1.2.1 | WP_010244084.1 | -
GLYAT: Glycine C-acetyltransferase | Acetyl-CoA + Glycine ⇌ L-2-Amino-3-oxobutanoate + Coenzyme A | cytosol | 2.3.1.37 | WP_010681053.1 | -
SERD_L: L-serine deaminase | L-Serine → Ammonium + Pyruvate | cytosol | 4.3.1.19 | WP_010244390.1 and WP_010244392.1 | -

Genes: WP_010244084.1, WP_010681053.1, WP_010248707.1, WP_010243812.1, WP_010248814.1, WP_010249347.1, WP_010244390.1, WP_010244392.1